Reactions with no subsystem in Arabidopsis thaliana (part 6 of 10)
Subsystem of Model_Day (LucianaMartins26/DielModels), a genome-scale metabolic model of Arabidopsis thaliana. It holds 1461 reactions and 1378 genes.

- 2 NADP+ Day + Pelargonidin Day -> H+_c Day + 2 NADPH Day + (-)-Epiafzelechin Day in the cytosol Day. dihydroflavonol 4-reductase (dihydrokaempferol 4-reductase) family (BAN), encoded by BAN [AT1G61720].
- 1-Hydroxy-2-methyl-2-butenyl 4-diphosphate Day + H+_c Day + NADPH Day -> H2O_c Day + Isopentenyl diphosphate Day + NADP+ Day in the cytosol Day. LytB family protein, encoded by HDR [AT4G34350].
- Cyanoglycoside Day + H2O_c Day -> Cyanohydrin Day + Glucose Day in the cytosol Day. glycosyl hydrolase family 3 protein, encoded by BXL2 [AT1G02640] or BGLU40 [AT1G26560] or BGLU15 [AT2G44450] or BGLU17 [AT2G44480] or BGLU44 [AT3G18080] or AT3G47000 or AT3G47050 or BGLU12 [AT5G42260] or BGLU13 [AT5G44640].
- Cyanohydrin Day -> Aldehyde Day + Cyanide Day in the cytosol Day. (R)-mandelonitrile lyase, putative / (R)-oxynitrilase, putative, encoded by AT1G73050 or SCPL27 [AT3G07990].
- Cyanohydrin Day -> Cyanide Day + Ketone Day in the cytosol Day. (R)-mandelonitrile lyase, putative / (R)-oxynitrilase, putative, encoded by AT1G73050 or SCPL27 [AT3G07990].
- H2O_c Day + cis-beta-D-Glucosyl-2-hydroxycinnamate Day -> D-Glucose Day + cis-2-Hydroxycinnamate Day in the cytosol Day. glycosyl hydrolase family 3 protein, encoded by BXL2 [AT1G02640] or BGLU40 [AT1G26560] or BGLU15 [AT2G44450] or BGLU17 [AT2G44480] or BGLU44 [AT3G18080] or AT3G47000 or AT3G47050 or BGLU12 [AT5G42260] or BGLU13 [AT5G44640].
- H2O_c Day + N4-Acetylaminobutanal Day + NAD+ Day -> 4-Acetamidobutanoate Day + H+_c Day + NADH Day in the cytosol Day. aldehyde dehydrogenase, mitochondrial (ALDH3), encoded by ALDH2B7 [AT1G23800] or ALDH7B4 [AT1G54100] or ALDH2B4 [AT3G48000] or ALDH3I1 [AT4G34240].
- H+_c Day + NADPH Day + 2 trans,trans-Farnesyl diphosphate Day -> NADP+ Day + 2 Pyrophosphate_c Day + Squalene Day in the cytosol Day. farnesyl-diphosphate farnesyltransferase 1 / squalene synthase 1 (SQS1), encoded by SQS1 [AT4G34640] or SQS2 [AT4G34650].
- H2O_c Day + N6-(L-1,3-Dicarboxypropyl)-L-lysine Day + NADP+ Day <-> 2-Oxoglutarate_c Day + H+_c Day + L-Lysine Day + NADPH Day in the cytosol Day. LKR (SACCHAROPINE DEHYDROGENASE), encoded by AT4G33150.
- 2-Oxoglutarate_c Day + 3-Sulfino-L-alanine Day -> 3-Sulfinylpyruvate Day + Glutamate Day in the cytosol Day. aspartate aminotransferase, cytoplasmic isozyme 2 / transaminase A (ASP4), encoded by ASP4 [AT1G62800] or ASP1 [AT2G30970] or ASP5 [AT4G31990] or ASP3 [AT5G11520] or ASP2 [AT5G19550].
- 2-Oxoglutarate_c Day + Gibberellin A1 Day + Oxygen_c Day -> 2beta-Hydroxygibberellin 1 Day + CO2_c Day + Succinate_c Day in the cytosol Day. gibberellin 2-oxidase / GA2-oxidase (GA2OX2), encoded by ATGA2OX1 [AT1G78440] or ATGA2OX3 [AT2G34555].
- 2-Oxoglutarate_c Day + Gibberellin A44 diacid Day + Oxygen_c Day -> CO2_c Day + Gibberellin A19 Day + H2O_c Day + Succinate_c Day in the cytosol Day. gibberellin 20-oxidase, encoded by GA20OX1 [AT4G25420] or GA20OX3 [AT5G07200] or GA20OX2 [AT5G51810].
- Gibberellin A19 Day -> CO2_c Day + Gibberellin A20 Day in the cytosol Day. gibberellin 20-oxidase, encoded by GA20OX1 [AT4G25420] or GA20OX3 [AT5G07200] or GA20OX2 [AT5G51810].
- 2-Oxoglutarate_c Day + Gibberellin A20 Day + Oxygen_c Day -> CO2_c Day + Gibberellin A29 Day + Succinate_c Day in the cytosol Day. gibberellin 2-oxidase / GA2-oxidase (GA2OX2), encoded by ATGA2OX1 [AT1G78440] or ATGA2OX3 [AT2G34555].
- H2O_c Day + O-Phospho-4-hydroxy-L-threonine Day -> 4-Hydroxy-L-threonine Day + Orthophosphate_c Day in the cytosol Day. threonine synthase, putative, encoded by AT1G72810 or MTO2 [AT4G29840].
- 3-Butyn-1-al Day + H2O_c Day + NAD+ Day -> 3-Butynoate Day + NADH Day in the cytosol Day. aldehyde dehydrogenase, mitochondrial (ALDH3), encoded by ALDH2B7 [AT1G23800] or ALDH7B4 [AT1G54100] or ALDH2B4 [AT3G48000] or ALDH3I1 [AT4G34240].
- Butyryl-[acp] Day + NAD+ Day <-> But-2-enoyl-[acyl-carrier protein] Day + NADH Day in the cytosol Day. enoyl-[acyl-carrier protein] reductase [NADH], chloroplast, putative / NADH-dependent enoyl-ACP reductase, putative, no gene assigned.
- (3R)-3-Hydroxybutanoyl-[acyl-carrier protein] Day <-> But-2-enoyl-[acyl-carrier protein] Day + H2O_c Day in the cytosol Day. crotonoyl-[acyl-carrier-protein] hydratase, no gene assigned.
- Benzonitrile Day + 2 H2O_c Day -> Benzoate Day + NH3_c Day in the cytosol Day. nitrilase 2 (NIT2), encoded by NIT2 [AT3G44300] or NIT3 [AT3G44320] or NIT4 [AT5G22300].
- H2O_c Day + cis-4-(1'-Hydroxynaphth-2'-yl)-2-oxobut-3-enoate Day -> 1-Hydroxy-2-naphthaldehyde Day + Pyruvate_c Day in the cytosol Day. threonine aldolase family protein, encoded by THA2 [AT3G04520] or HPL1 [AT4G15440].
- ATP_c Day + HCO3- Day + Pyruvate_c Day -> ADP_c Day + Orthophosphate_c Day + Oxaloacetate_c Day in the cytosol Day. pyruvate carboxylase, no gene assigned.
- ATP_c Day + Oxaloacetate_c Day -> ADP_c Day + CO2_c Day + Phosphoenolpyruvate_c Day in the cytosol Day. phosphoenolpyruvate carboxykinase [ATP], putative / PEP carboxykinase, putative / PEPCK, putative, encoded by PCK1 [AT4G37870] or PCK2 [AT5G65690].
- NDP Day + Phosphoenolpyruvate_c Day -> Nucleoside triphosphate Day + Pyruvate_c Day in the cytosol Day. pyruvate kinase, putative, encoded by PKp3 [AT1G32440] or AT3G04050 or AT3G25960 or AT3G49160 or AT3G52990 or AT3G55650 or AT3G55810 or AT4G26390 or AT5G08570 or PKP-BETA1 [AT5G52920] or AT5G56350 or AT5G63680.
- H2O_c Day + Polyneuridine aldehyde Day -> 16-Epivellosimine Day + CO2_c Day + Methanol Day in the cytosol Day. hydrolase, alpha/beta fold family protein, encoded by ACL [AT2G23600] or MES3 [AT2G23610] or MES9 [AT4G37150] or MES5 [AT5G10300].
- Globotriaosylceramide Day + H2O_c Day <-> Lactosylceramide Day + alpha-D-Galactose Day in the cytosol Day. alpha-galactosidase, putative / melibiase, putative / alpha-D-galactoside galactohydrolase, putative, encoded by AT3G56310.
- Globoside Day + H2O_c Day <-> Globotriaosylceramide Day + N-Acetyl-D-galactosamine Day in the cytosol Day. glycosyl hydrolase family 20 protein, encoded by HEXO2 [AT1G05590] or HEXO1 [AT3G55260].
- GM2 Day + H2O_c Day -> GM3 Day + N-Acetyl-D-galactosamine Day in the cytosol Day. glycosyl hydrolase family 20 protein, encoded by HEXO2 [AT1G05590] or HEXO1 [AT3G55260].
- GM1 Day + H2O_c Day -> GM2 Day + Galactose Day in the cytosol Day. glycosyl hydrolase family 35 protein, encoded by BGAL2 [AT3G52840] or AT3G54440.
- H2O_c Day + NAD+ Day + Perillyl aldehyde Day -> H+_c Day + NADH Day + Perillic acid Day in the cytosol Day. aldehyde dehydrogenase, mitochondrial (ALDH3), encoded by ALDH2B7 [AT1G23800] or ALDH7B4 [AT1G54100] or ALDH2B4 [AT3G48000] or ALDH3I1 [AT4G34240].
- H+_c Day + NADPH Day + Oxygen_c Day + ent-Kaurene Day -> H2O_c Day + Kaur-16-en-18-ol Day + NADP+ Day in the cytosol Day. cytochrome P450 ent-kaurene oxidase (GA3), encoded by GA3 [AT5G25900].
- H2O_c Day + cis-2-Methyl-5-isopropylhexa-2,5-dienoyl-CoA Day -> 3-Hydroxy-2,6-dimethyl-5-methylene-heptanoyl-CoA Day in the cytosol Day. enoyl-CoA hydratase/isomerase family protein, encoded by MFP2 [AT3G06860] or ECHIA [AT4G16210] or AT4G16800 or AIM1 [AT4G29010].
- 3-Hydroxy-2,6-dimethyl-5-methylene-heptanoyl-CoA Day + NAD+ Day -> 2,6-Dimethyl-5-methylene-3-oxo-heptanoyl-CoA Day + H+_c Day + NADH Day in the cytosol Day. ketose-bisphosphate aldolase class-II family protein, encoded by AT1G18270 or AT3G03330 or IBR1 [AT4G05530].
- H+_c Day + Kaur-16-en-18-ol Day + NADPH Day + Oxygen_c Day -> 2 H2O_c Day + Kaur-16-en-18-al Day + NADP+ Day in the cytosol Day. cytochrome P450 ent-kaurene oxidase (GA3), encoded by GA3 [AT5G25900].
- H2O_c Day + trans-2-Methyl-5-isopropylhexa-2,5-dienoyl-CoA Day -> 3-Hydroxy-2,6-dimethyl-5-methylene-heptanoyl-CoA Day in the cytosol Day. enoyl-CoA hydratase/isomerase family protein, encoded by MFP2 [AT3G06860] or ECHIA [AT4G16210] or AT4G16800 or AIM1 [AT4G29010].
- dTDP-glucose Day <-> 4,6-Dideoxy-4-oxo-dTDP-D-glucose Day + H2O_c Day in the cytosol Day. NAD-dependent epimerase/dehydratase family protein, encoded by UXS5 [AT3G46440] or UXS1 [AT3G53520].
- Dihydroceramide Day + H2O_c Day -> Fatty acid Day + Sphinganine Day in the cytosol Day. alkaline phytoceramidase family / aPHC family, no gene assigned.
- Cadaverine Day + H2O_c Day + Oxygen_c Day -> 5-Aminopentanal Day + H2O2 Day + NH3_c Day in the cytosol Day. copper amine oxidase, putative, encoded by AT2G42490 or AT3G43670 or AO1 [AT4G14940].
- H2O_c Day + N-Cyclohexylformamide Day -> Cyclohexylamine Day + Formate Day in the cytosol Day. IAA-amino acid hydrolase 1 (ILR1), encoded by ILR1 [AT3G02875] or ATCES1 [AT4G22330] or ILL1 [AT5G56650].
- 5-Carboxy-2-pentenoyl-CoA Day + H2O_c Day -> (3S)-3-Hydroxyadipyl-CoA Day in the cytosol Day. enoyl-CoA hydratase/isomerase family protein, encoded by MFP2 [AT3G06860] or ECHIA [AT4G16210] or AT4G16800 or AIM1 [AT4G29010].
- 2-Succinylbenzoyl-CoA Day <-> 1,4-Dihydroxy-2-naphthoyl-CoA Day + H2O_c Day in the cytosol Day. naphthoate synthase, putative / dihydroxynaphthoic acid synthetase, putative / DHNA synthetase, putative, encoded by ECHID [AT1G60550].
- H2O_c Day + O-1-Alk-1-enyl-2-acyl-sn-glycero-3-phosphoethanolamine Day -> 2-Acyl-1-(1-alkenyl)-sn-glycero-3-phosphate Day + Ethanolamine Day in the cytosol Day. phospholipase D alpha 2 / PLD alpha 2 (PLDALPHA2) (PLD2) / choline phosphatase 2, encoded by PLDEPSILON [AT1G55180] or PLDBETA1 [AT2G42010] or PLDP2 [AT3G05630] or PLDALPHA1 [AT3G15730] or PLDGAMMA3 [AT4G11840] or PLDGAMMA1 [AT4G11850] or PLDALPHA3 [AT5G25370].
- H2O_c Day + Sucrose 6-phosphate Day -> Orthophosphate_c Day + Sucrose_c Day in the cytosol Day. Sucrose-6-phosphate phosphohydrolase, no gene assigned.
- H2O_c Day + alpha-D-Glucose 6-phosphate_c Day -> Orthophosphate_c Day + alpha-D-Glucose_c Day in the cytosol Day. alpha-D-Glucose 6-phosphate phosphohydrolase, no gene assigned.
- Dextrin Day + H2O_c Day -> 2 alpha-D-Glucose_c Day in the cytosol Day. glucoamylase, no gene assigned.
- 1,4-beta-D-Xylan Day + H2O_c Day -> D-Xylose_c Day in the cytosol Day. xylan 1,4-beta-xylosidase, no gene assigned.
- H2O_c Day + O-Phospho-L-serine Day -> L-Serine_c Day + Orthophosphate_c Day in the cytosol Day. phosphoserine phosphatase, encoded by PSP [AT1G18640].
- L-Serine_c Day + Palmitoyl-CoA Day -> 3-Dehydrosphinganine Day + CO2_c Day + CoA_c Day in the cytosol Day. serine C-palmitoyltransferase, putative, encoded by SPT1 [AT3G48780] or AT3G48790 or LCB2 [AT5G23670].
- 3-Dehydrosphinganine Day + H+_c Day + NADPH Day -> NADP+ Day + Sphinganine Day in the cytosol Day. Sphinganine:NADP+ 3-oxidoreductase, no gene assigned.
- NADP+ Day + Retinol Day <-> H+_c Day + NADPH Day + Retinal Day in the cytosol Day. short-chain dehydrogenase/reductase (SDR) family protein, encoded by IBR1 [AT4G05530].
- H+_c Day + Kaur-16-en-18-oic acid Day + NADPH Day + Oxygen_c Day -> H2O_c Day + NADP+ Day + ent-7alpha-Hydroxykaur-16-en-19-oic acid Day in the cytosol Day. ent-kaurenoic acid hydroxylase, putative / cytochrome P450, putative, encoded by KAO2 [AT2G32440].
- (2S)-2-Isopropylmalate Day <-> 2-Isopropylmaleate Day + H2O_c Day in the cytosol Day. 2-Isopropylmalate hydro-lyase, encoded by AT2G43090.
- (2R,3S)-3-Isopropylmalate Day <-> 2-Isopropylmaleate Day + H2O_c Day in the cytosol Day. 3-Isopropylmalate hydro-lyase, encoded by AT2G43090 or IIL1 [AT4G13430].
- H2O_c Day + L-Glutamate 5-semialdehyde Day + NAD+ Day <-> H+_c Day + L-Glutamate_c Day + NADH Day in the cytosol Day. L-Glutamate 5-semialdehyde:NAD+ oxidoreductase, encoded by NF.
- H+_c Day + NADPH Day + Oxygen_c Day + ent-7alpha-Hydroxykaur-16-en-19-oic acid Day -> Gibberellin A12 aldehyde Day + 2 H2O_c Day + NADP+ Day in the cytosol Day. ent-kaurenoic acid hydroxylase, putative / cytochrome P450, putative, encoded by KAO2 [AT2G32440].
- Gibberellin A12 aldehyde Day + NADPH Day + Oxygen_c Day -> Gibberellin A12 Day + H2O_c Day + NADP+ Day in the cytosol Day. ent-kaurenoic acid hydroxylase, putative / cytochrome P450, putative, encoded by KAO2 [AT2G32440].
- 2-Oxoglutarate_c Day + Gibberellin A12 Day + Oxygen_c Day -> CO2_c Day + Gibberellin A15 open lactone Day + Succinate_c Day in the cytosol Day. gibberellin 20-oxidase, encoded by GA20OX1 [AT4G25420] or GA20OX3 [AT5G07200] or GA20OX2 [AT5G51810].
- 2-Oxoglutarate_c Day + Gibberellin A15 open lactone Day + Oxygen_c Day -> CO2_c Day + Gibberellin A24 Day + H2O_c Day + Succinate_c Day in the cytosol Day. gibberellin 20-oxidase, encoded by GA20OX1 [AT4G25420] or GA20OX3 [AT5G07200] or GA20OX2 [AT5G51810].
- Gibberellin A24 Day -> CO2_c Day + Gibberellin A9 Day in the cytosol Day. gibberellin 20-oxidase, encoded by GA20OX1 [AT4G25420] or GA20OX3 [AT5G07200] or GA20OX2 [AT5G51810].
- 2-Oxoglutarate_c Day + Gibberellin A9 Day + Oxygen_c Day -> CO2_c Day + Gibberellin A4 Day + Succinate_c Day in the cytosol Day. gibberellin 3-beta-dioxygenase / gibberellin 3 beta-hydroxylase (GA4), encoded by GA3OX1 [AT1G15550] or GA3OX2 [AT1G80340].
- 2-Oxoglutarate_c Day + Gibberellin A4 Day + Oxygen_c Day -> CO2_c Day + Gibberellin A34 Day + Succinate_c Day in the cytosol Day. gibberellin 2-oxidase / GA2-oxidase (GA2OX2), encoded by ATGA2OX1 [AT1G78440] or ATGA2OX3 [AT2G34555].
- 2-Oxoglutarate_c Day + Gibberellin A9 Day + Oxygen_c Day -> CO2_c Day + Gibberellin A51 Day + Succinate_c Day in the cytosol Day. gibberellin 2-oxidase / GA2-oxidase (GA2OX2), encoded by ATGA2OX1 [AT1G78440] or ATGA2OX3 [AT2G34555].
- H2O_c Day + N-Succinyl-LL-2,6-diaminoheptanedioate Day -> LL-2,6-Diaminoheptanedioate Day + Succinate_c Day in the cytosol Day. N-Succinyl-LL-2,6-diaminoheptanedioate amidohydrolase, no gene assigned.
- LL-2,6-Diaminoheptanedioate Day <-> meso-2,6-Diaminoheptanedioate Day in the cytosol Day. diaminopimelate epimerase family protein, encoded by AT3G53580.
- meso-2,6-Diaminoheptanedioate Day -> CO2_c Day + L-Lysine Day in the cytosol Day. diaminopimelate decarboxylase, putative / DAP carboxylase, putative, encoded by AT3G14390 or AT5G11880.
- ATP_c Day + L-Lysine Day + tRNA(Lys)_c Day -> AMP_c Day + L-Lysyl-tRNA(Lys)_c Day + Pyrophosphate_c Day in the cytosol Day. lysyl-tRNA synthetase, putative / lysine--tRNA ligase, putative, encoded by ATKRS-1 [AT3G11710] or OVA5 [AT3G13490].
- H2O_c Day + N6-(L-1,3-Dicarboxypropyl)-L-lysine Day + NAD+ Day <-> 2-Oxoglutarate_c Day + H+_c Day + L-Lysine Day + NADH Day in the cytosol Day. LKR (SACCHAROPINE DEHYDROGENASE), encoded by AT4G33150.
- 2-Oxoglutarate_c Day + Oxygen_c Day + cis-3,4-Leucopelargonidin Day -> CO2_c Day + 2 H2O_c Day + Pelargonidin Day + Succinate_c Day in the cytosol Day. leucoanthocyanidin dioxygenase, putative / anthocyanidin synthase, putative, encoded by AT4G22870 or LDOX [AT4G22880].
- H2O_c Day + L-Histidinol phosphate Day -> L-Histidinol Day + Orthophosphate_c Day in the cytosol Day. L-Histidinol-phosphate phosphohydrolase, no gene assigned.
- L-Histidinol Day + NAD+ Day -> H+_c Day + L-Histidinal Day + NADH Day in the cytosol Day. L-Histidinol:NAD+ oxidoreductase, encoded by HDH [AT5G63890].
- H+_c Day + NADPH Day + Oxygen_c Day + ent-7alpha-Hydroxykaur-16-en-19-oic acid Day -> 6beta,7beta-Dihydroxykaurenoic acid Day + H2O_c Day + NADP+ Day in the cytosol Day. ent-kaurenoic acid hydroxylase, putative / cytochrome P450, putative, encoded by KAO2 [AT2G32440].
- H2O_c Day + L-Histidinal Day + 2 NAD+ Day -> H+_c Day + L-Histidine Day + 2 NADH Day in the cytosol Day. L-Histidinal:NAD+ oxidoreductase, encoded by NF.
- H+_c Day + Oxygen_c Day + alpha-Pinene Day -> H2O_c Day + Pinocarveol Day in the cytosol Day. cytochrome P450, putative, encoded by CYP78A8 [AT1G01190] or CYP86A4 [AT1G01600] or CYP77B1 [AT1G11600] or CYP71A18 [AT1G11610] or CYP71B28 [AT1G13090] or CYP71B29 [AT1G13100] or CYP78A5 [AT1G13710] or CYP71A12 [AT2G30750] or CYP71A13 [AT2G30770] or LYC [AT3G10230] or CYP90D1 [AT3G13730] or CYP71B16 [AT3G26150] or CYP71B17 [AT3G26160] or CYP71B19 [AT3G26170] or CYP71B21 [AT3G26190] or CYP71B22 [AT3G26200] or CYP71B23 [AT3G26210] or CYP71B3 [AT3G26220] or CYP71B24 [AT3G26230] or CYP71B25 [AT3G26270] or CYP71B4 [AT3G26280] or CYP71B26 [AT3G26290] or CYP71B34 [AT3G26300] or CYP71B35 [AT3G26310] or CYP71B36 [AT3G26320] or PAD3 [AT3G26830] or BR6OX2 [AT3G30180] or CYP71B38 [AT3G44250] or BT2 [AT3G48360] or CYP76G1 [AT3G52970] or CYP71B5 [AT3G53280] or CYP71B30P [AT3G53290] or CYP71B31 [AT3G53300] or CYP94D2 [AT3G56630] or DES-1-LIKE [AT4G04930] or CYP71A19 [AT4G13290] or CYP71A20 [AT4G13310] or CYP705A2 [AT4G15350] or CYP705A3 [AT4G15360] or CYP82C4 [AT4G31940] or FAH1 [AT4G36220] or ROT3 [AT4G36380] or CYP81H1 [AT4G37310] or CYP81D5 [AT4G37320] or CYP81D4 [AT4G37330] or CYP81D3 [AT4G37340] or CYP81D2 [AT4G37360] or CYP81D8 [AT4G37370] or CYP81F3 [AT4G37400] or CYP81F4 [AT4G37410] or CYP91A2 [AT4G37430] or CYP84A4 [AT5G04330] or CYP77A9 [AT5G04630] or CYP77A4 [AT5G04660] or CPD [AT5G05690] or CYP78A7 [AT5G09970] or CYP86B1 [AT5G23190] or CYP71A15 [AT5G24950] or CYP71A14 [AT5G24960] or CYP71B11 [AT5G25120] or CYP71B12 [AT5G25130] or CYP71B13 [AT5G25140] or CYP71B14 [AT5G25180] or CYP81D1 [AT5G36220] or BR6OX1 [AT5G38970] or CYP71A16 [AT5G42590] or CYP96A4 [AT5G52320] or LUT2 [AT5G57030] or CYP81F2 [AT5G57220] or CYP71B10 [AT5G57260] or CYP86A1 [AT5G58860].
- (R)-3-Hydroxyhexanoyl-[acp] Day <-> H2O_c Day + trans-Hex-2-enoyl-[acp] Day in the cytosol Day. fatty-acid synthase, encoded by NF.
- (3R)-3-Hydroxyoctanoyl-[acyl-carrier protein] Day <-> H2O_c Day + trans-Oct-2-enoyl-[acp] Day in the cytosol Day. fatty-acid synthase, no gene assigned.
- (3R)-3-Hydroxydecanoyl-[acyl-carrier protein] Day <-> H2O_c Day + trans-Dec-2-enoyl-[acp] Day in the cytosol Day. fatty-acid synthase, no gene assigned.
- (R)-3-Hydroxydodecanoyl-[acp] Day <-> H2O_c Day + trans-Dodec-2-enoyl-[acp] Day in the cytosol Day. fatty-acid synthase, no gene assigned.
- (3R)-3-Hydroxytetradecanoyl-[acyl-carrier protein] Day <-> H2O_c Day + trans-Tetradec-2-enoyl-[acp] Day in the cytosol Day. fatty-acid synthase, no gene assigned.
- (3R)-3-Hydroxypalmitoyl-[acyl-carrier protein] Day <-> H2O_c Day + trans-Hexadec-2-enoyl-[acp] Day in the cytosol Day. fatty-acid synthase, no gene assigned.
- H2O_c Day + Hexadecanoyl-[acp] Day <-> Hexadecanoic acid Day in the cytosol Day. Oleoyl-[acyl-carrier-protein] hydrolase, no gene assigned.
- 2-Oxoglutarate_c Day + LL-2,6-Diaminoheptanedioate Day <-> 2,3,4,5-Tetrahydrodipicolinate Day + H2O_c Day + L-Glutamate_c Day in the cytosol Day. LL-diaminopimelate aminotransferase, encoded by AGD2 [AT4G33680].
- 2-Acyl-1-alkyl-sn-glycero-3-phosphate Day + H2O_c Day -> 1-Alkyl-2-acylglycerol Day + Orthophosphate_c Day in the cytosol Day. R04162_c_Day, no gene assigned.
- H2O_c Day + UTP_c Day -> Pyrophosphate_c Day + UMP Day in the cytosol Day. inosine triphosphate pyrophosphatase, putative, HAM1 family protein, encoded by AT4G13720.
- H2O_c Day + ITP Day -> IMP Day + Pyrophosphate_c Day in the cytosol Day. inosine triphosphate pyrophosphatase, putative, HAM1 family protein, encoded by AT4G13720.
- H2O_c Day + dGTP_c Day -> Pyrophosphate_c Day + dGMP Day in the cytosol Day. inosine triphosphate pyrophosphatase, putative, HAM1 family protein, encoded by AT4G13720.
- H2O_c Day + dITP Day -> 2'-Deoxyinosine 5'-phosphate Day + Pyrophosphate_c Day in the cytosol Day. inosine triphosphate pyrophosphatase, putative, HAM1 family protein, encoded by AT4G13720.
- GTP_c Day + H2O_c Day -> GMP Day + Pyrophosphate_c Day in the cytosol Day. inosine triphosphate pyrophosphatase, putative, HAM1 family protein, encoded by AT4G13720.
- H2O_c Day + XTP Day -> Pyrophosphate_c Day + Xanthosine 5'-phosphate Day in the cytosol Day. inosine triphosphate pyrophosphatase, putative, HAM1 family protein, encoded by AT4G13720.
- H2O_c Day + N6-(L-1,3-Dicarboxypropyl)-L-lysine Day + NAD+ Day <-> H+_c Day + L-2-Aminoadipate 6-semialdehyde Day + L-Glutamate_c Day + NADH Day in the cytosol Day. LKR (SACCHAROPINE DEHYDROGENASE), encoded by AT4G33150.
- Apigenin Day + H+_c Day + NADPH Day + Oxygen_c Day -> H2O_c Day + Luteolin Day + NADP+ Day in the cytosol Day. cytochrome P450 75A5 / flavonoid 3'-monooxygenase / flavonoid 3'-hydroxylase (F3'H) (F3'5'H) (TT7), encoded by TT7 [AT5G07990].
- GTP_c Day + H2O_c Day -> Formamidopyrimidine nucleoside triphosphate Day in the cytosol Day. GTP cyclohydrolase I, encoded by AT3G07270.
- Formamidopyrimidine nucleoside triphosphate Day + H2O_c Day -> 2,5-Diaminopyrimidine nucleoside triphosphate Day + Formate Day in the cytosol Day. GTP cyclohydrolase I, encoded by AT3G07270.
- 2,5-Diaminopyrimidine nucleoside triphosphate Day -> 2,5-Diamino-6-(5'-triphosphoryl-3',4'-trihydroxy-2'-oxopentyl)-amino-4-oxopyrimidine Day in the cytosol Day. GTP cyclohydrolase I, encoded by AT3G07270.
- 2,5-Diamino-6-(5'-triphosphoryl-3',4'-trihydroxy-2'-oxopentyl)-amino-4-oxopyrimidine Day -> 2-Amino-4-hydroxy-6-(erythro-1,2,3-trihydroxypropyl)dihydropteridine triphosphate Day + H2O_c Day in the cytosol Day. GTP cyclohydrolase I, encoded by AT3G07270.
- H2O_c Day + NAD+ Day -> AMP_c Day + Nicotinamide D-ribonucleotide Day in the cytosol Day. R00103_c_Day, no gene assigned.
- 3',5'-Cyclic AMP Day + H2O_c Day -> AMP_c Day in the cytosol Day. phosphodiesterase 1A, calmodulin-dependent  (homodimer), no gene assigned.
- GDP Day + H2O_c Day -> GMP Day + Orthophosphate_c Day in the cytosol Day. apyrase, encoded by APY1 [AT3G04080] or APY2 [AT5G18280].
- GTP_c Day + H2O_c Day -> GDP Day + Orthophosphate_c Day in the cytosol Day. apyrase, encoded by APY1 [AT3G04080] or APY2 [AT5G18280].
- 3'-Phosphoadenylyl sulfate Day + H2O_c Day -> Adenosine 3',5'-bisphosphate Day + Sulfate_c Day in the cytosol Day. ectonucleotide pyrophosphatase/phosphodiesterase 1, no gene assigned.
- H2O_c Day + ITP Day -> IDP Day + Orthophosphate_c Day in the cytosol Day. apyrase, encoded by APY1 [AT3G04080] or APY2 [AT5G18280].
- ADP-ribose Day + H2O_c Day -> AMP_c Day + D-Ribose 5-phosphate Day in the cytosol Day. ADP-ribose pyrophosphatase, encoded by NUDT6 [AT2G04450].
- H2O_c Day + P1,P4-Bis(5'-guanosyl) tetraphosphate Day -> GMP Day + GTP_c Day in the cytosol Day. bis(5'-nucleosidyl)-tetraphosphatase, encoded by NUDX25 [AT1G30110] or NUDX26 [AT3G10620] or NUDX27 [AT5G06340].
- ATP_c Day + GTP_c Day -> AMP_c Day + Guanosine 3'-diphosphate 5'-triphosphate Day in the cytosol Day. RelA/SpoT protein, putative (RSH1), no gene assigned.
- GTP_c Day -> 3',5'-Cyclic GMP Day + Pyrophosphate_c Day in the cytosol Day. adenylate cyclase 6, encoded by AT2G11890.
- 3',5'-Cyclic GMP Day + H2O_c Day -> GMP Day in the cytosol Day. 3',5'-cyclic-nucleotide phosphodiesterase, no gene assigned.
- Cytidine Day + GTP_c Day -> CMP Day + GDP Day in the cytosol Day. R00517_c_Day, no gene assigned.
- H2O_c Day + Inosine Day -> D-Ribose Day + Hypoxanthine Day in the cytosol Day. Inosine ribohydrolase, no gene assigned.
- Allantoate Day + H2O_c Day -> Urea Day + (-)-Ureidoglycolate Day in the cytosol Day. allantoicase, no gene assigned.
- (-)-Ureidoglycolate Day -> Glyoxylate Day + Urea Day in the cytosol Day. Ureidoglycolate urea-lyase, no gene assigned.
- H2O_c Day + (S)(+)-Allantoin Day -> Allantoate Day in the cytosol Day. (S)(+)-Allantoin amidohydrolase, encoded by ALN [AT4G04955].
- H2O_c Day + P1,P4-Bis(5'-xanthosyl) tetraphosphate Day -> XTP Day + Xanthosine 5'-phosphate Day in the cytosol Day. bis(5'-nucleosidyl)-tetraphosphatase, no gene assigned.
- H2O_c Day + (2E)-5-Methylhexa-2,4-dienoyl-CoA Day -> 3-Hydroxy-5-methylhex-4-enoyl-CoA Day in the cytosol Day. enoyl-CoA hydratase/isomerase family protein, encoded by ECHIA [AT4G16210] or AT4G16800.
- 5-Fluoromuconolactone Day + H2O_c Day -> 2-Maleylacetate Day + Hydrofluoric acid Day in the cytosol Day. dienelactone hydrolase family protein, encoded by AT2G32520.
- 4-Fluoromuconolactone Day + H2O_c Day -> 2-Maleylacetate Day + Hydrofluoric acid Day in the cytosol Day. dienelactone hydrolase family protein, encoded by AT2G32520.
- H2O_c Day + Octanoyl-[acp] Day -> Octanoic acid Day in the cytosol Day. FATB (FATTY ACYL-ACP THIOESTERASES B); acyl carrier/ acyl-ACP thioesterase, encoded by FATB [AT1G08510].
- Decanoyl-[acp] Day + H2O_c Day -> Decanoic acid Day in the cytosol Day. FATB (FATTY ACYL-ACP THIOESTERASES B); acyl carrier/ acyl-ACP thioesterase, encoded by FATB [AT1G08510].
- H2O_c Day + Tetradecanoyl-[acp] Day -> Tetradecanoic acid Day in the cytosol Day. FATB (FATTY ACYL-ACP THIOESTERASES B); acyl carrier/ acyl-ACP thioesterase, encoded by FATB [AT1G08510].
- H2O_c Day + Hexadecenoyl-[acyl-carrier protein] Day -> (9Z)-Hexadecenoic acid Day in the cytosol Day. FATB (FATTY ACYL-ACP THIOESTERASES B); acyl carrier/ acyl-ACP thioesterase, encoded by FATB [AT1G08510] or FaTA [AT3G25110].
- H2O_c Day + Octadecanoyl-[acyl-carrier protein] Day -> Octadecanoic acid Day in the cytosol Day. FATB (FATTY ACYL-ACP THIOESTERASES B); acyl carrier/ acyl-ACP thioesterase, encoded by FATB [AT1G08510] or FaTA [AT3G25110].
- H2O_c Day + Stearoyl-CoA Day -> CoA_c Day + Octadecanoic acid Day in the cytosol Day. acyl-CoA thioesterase family protein, encoded by AT1G01710.
- Eicosanoyl-CoA Day + H2O_c Day -> CoA_c Day + Icosanoic acid Day in the cytosol Day. acyl-CoA thioesterase family protein, encoded by AT1G01710.
- H2O_c Day + Oleoyl-CoA Day -> CoA_c Day + (9Z)-Octadecenoic acid Day in the cytosol Day. acyl-CoA thioesterase family protein, encoded by AT1G01710.
- H2O_c Day + Linoleoyl-CoA Day -> CoA_c Day + Linoleate Day in the cytosol Day. acyl-CoA thioesterase family protein, encoded by AT1G01710.
- H2O_c Day + (9Z,12Z,15Z)-Octadecatrienoyl-CoA Day -> CoA_c Day + (9Z,12Z,15Z)-Octadecatrienoic acid Day in the cytosol Day. acyl-CoA thioesterase family protein, encoded by AT1G01710.
- Oxygen_c Day + (9Z,12Z,15Z)-Octadecatrienoic acid Day -> 9(S)-HPOT Day in the cytosol Day. LOX3 (Lipoxygenase 3); iron ion binding / lipoxygenase/ metal ion binding / oxidoreductase, acting on single donors with incorporation of molecular oxygen, incorporation of two atoms of oxygen, encoded by LOX3 [AT1G17420] or LOX1 [AT1G55020] or LOX6 [AT1G67560] or LOX4 [AT1G72520] or LOX5 [AT3G22400] or LOX2 [AT3G45140].
- 9(S)-HPOT Day -> 9,10-EOT Day + H2O_c Day in the cytosol Day. AOS (ALLENE OXIDE SYNTHASE); hydro-lyase/ oxygen binding, encoded by AOS [AT5G42650].
- H2O_c Day + (5Z,8Z,11Z,14Z,17Z)-Icosapentaenoyl-CoA Day -> CoA_c Day + (5Z,8Z,11Z,14Z,17Z)-Icosapentaenoic acid Day in the cytosol Day. acyl-CoA thioesterase family protein, encoded by AT1G01710.
- H2O_c Day + (4Z,7Z,10Z,13Z,16Z,19Z)-Docosahexaenoyl-CoA Day -> CoA_c Day + (4Z,7Z,10Z,13Z,16Z,19Z)-Docosahexaenoic acid Day in the cytosol Day. acyl-CoA thioesterase family protein, encoded by AT1G01710.
- H2O_c Day + gamma-Linolenoyl-CoA Day -> CoA_c Day + (6Z,9Z,12Z)-Octadecatrienoic acid Day in the cytosol Day. acyl-CoA thioesterase family protein, encoded by AT1G01710.
- 8,11,14-Eicosatrienoyl-CoA Day + H2O_c Day -> CoA_c Day + (8Z,11Z,14Z)-Icosatrienoic acid Day in the cytosol Day. acyl-CoA thioesterase family protein, encoded by AT1G01710.
- Arachidonyl-CoA Day + H2O_c Day -> CoA_c Day + (5Z,8Z,11Z,14Z)-Icosatetraenoic acid Day in the cytosol Day. acyl-CoA thioesterase family protein, encoded by AT1G01710.
- Docosanoyl-CoA Day + H2O_c Day -> CoA_c Day + Docosanoic acid Day in the cytosol Day. acyl-CoA thioesterase family protein, encoded by AT4G00520.
- H2O_c Day + Tetracosanoyl-CoA Day -> CoA_c Day + Tetracosanoic acid Day in the cytosol Day. acyl-CoA thioesterase family protein, encoded by AT4G00520.
- H2O_c Day + Icosenoyl-CoA Day -> CoA_c Day + Icosenoic acid Day in the cytosol Day. acyl-CoA thioesterase family protein, encoded by AT4G00520.
- Docosenoyl-CoA Day + H2O_c Day -> CoA_c Day + (13Z)-Docosenoic acid Day in the cytosol Day. acyl-CoA thioesterase family protein, encoded by AT4G00520.
- H2O_c Day + Tetracosenoyl-CoA Day -> CoA_c Day + (15Z)-Tetracosenoic acid Day in the cytosol Day. acyl-CoA thioesterase family protein, encoded by AT4G00520.
- H2O_c Day + (7Z,10Z,13Z,16Z,19Z)-Docosapentaenoyl-CoA Day -> CoA_c Day + (7Z,10Z,13Z,16Z,19Z)-Docosa-7,10,13,16,19-pentaenoic acid Day in the cytosol Day. acyl-CoA thioesterase family protein, encoded by AT4G00520.
- H2O_c Day + (11Z,14Z)-Icosadienoyl-CoA Day -> CoA_c Day + Icosadienoic acid Day in the cytosol Day. acyl-CoA thioesterase family protein, encoded by AT4G00520.
- H2O_c Day + (7Z,10Z,13Z,16Z)-Docosatetraenoyl-CoA Day -> 7,10,13,16-Docosatetraenoic acid Day + CoA_c Day in the cytosol Day. acyl-CoA thioesterase family protein, encoded by AT4G00520.
- H2O_c Day + (11Z,14Z,17Z)-Icosatrienoyl-CoA Day -> CoA_c Day + Icosatrienoic acid Day in the cytosol Day. acyl-CoA thioesterase family protein, encoded by AT4G00520.
- 5'-Deoxy-5-fluorocytidine Day + H2O_c Day -> 5'-Deoxy-5-fluorouridine Day + NH3_c Day in the cytosol Day. CDA1 (CYTIDINE DEAMINASE 1), encoded by CDA1 [AT2G19570].
- 5,6-Dihydro-5-fluorouracil Day + H2O_c Day -> alpha-Fluoro-beta-ureidopropionic acid Day in the cytosol Day. dihydropyrimidinase / DHPase / dihydropyrimidine amidohydrolase / hydantoinase (PYD2), encoded by PYD2 [AT5G12200].
- H2O_c Day + alpha-Fluoro-beta-ureidopropionic acid Day -> CO2_c Day + NH3_c Day + alpha-Fluoro-beta-alanine Day in the cytosol Day. BETA-UP (BETA-UREIDOPROPIONASE); beta-ureidopropionase, encoded by BETA-UP [AT5G64370].
- 6-Mercaptopurin Day + 2 H2O_c Day + 2 Oxygen_c Day -> 6-Thiourate Day + 2 H2O2 Day in the cytosol Day. ATXDH1 (XANTHINE DEHYDROGENASE 1); xanthine dehydrogenase, encoded by XDH1 [AT4G34890].
- 6-Thioinosine 5'-monophosphate Day + H2O_c Day + NAD+ Day -> 6-Thioxanthine 5'-monophosphate Day + H+_c Day + NADH Day in the cytosol Day. inosine-5'-monophosphate dehydrogenase, putative, encoded by AT1G16350 or AT1G79470.
- 6-Thioxanthine 5'-monophosphate Day + ATP_c Day + H2O_c Day + L-Glutamine_c Day -> 6-Thioguanosine monophosphate Day + AMP_c Day + L-Glutamate_c Day + Pyrophosphate_c Day in the cytosol Day. GMP synthase (glutamine-hydrolyzing), putative / glutamine amidotransferase, putative, encoded by AT1G63660.
- 2-Oxoglutarate_c Day + O-Phospho-4-hydroxy-L-threonine Day <-> 2-Oxo-3-hydroxy-4-phosphobutanoate Day + L-Glutamate_c Day in the cytosol Day. phosphoserine aminotransferase, putative, encoded by AT2G17630 or PSAT [AT4G35630].
- ATP_c Day + L-Glutamate_c Day + tRNA(Glu)_c Day -> AMP_c Day + L-Glutamyl-tRNA(Glu)_c Day + Pyrophosphate_c Day in the cytosol Day. glutamate-tRNA ligase (glutamyl-tRNA synthetase) (GluRS), putative, no gene assigned.
- 4-Methylthio-2-oxobutanoic acid Day + L-Glutamate_c Day -> 2-Oxoglutarate_c Day + L-Methionine Day in the cytosol Day. aminotransferase, putative, no gene assigned.
- 2-Oxoglutarate_c Day + Oxygen_c Day + Pentahydroxyflavanone Day -> CO2_c Day + Dihydromyricetin Day + Succinate_c Day in the cytosol Day. naringenin 3-dioxygenase / flavanone 3-hydroxylase (F3H), encoded by F3H [AT3G51240].
- 2-Oxoglutarate_c Day + Dihydromyricetin Day + Oxygen_c Day -> CO2_c Day + H2O_c Day + Myricetin Day + Succinate_c Day in the cytosol Day. flavonol synthase 1 (FLS1), encoded by FLS1 [AT5G08640] or FLS3 [AT5G63590].
- 6-Mercaptopurine ribonucleoside triphosphate Day + H2O_c Day -> 6-Thioinosine 5'-monophosphate Day + Pyrophosphate_c Day in the cytosol Day. inosine triphosphate pyrophosphatase, putative / HAM1 family protein, encoded by AT4G13720.
- H2O_c Day + (13Z,16Z)-Docosadi-13,16-enoyl-CoA Day -> 13,16-Docosadienoic acid Day + CoA_c Day in the cytosol Day. acyl-CoA thioesterase family protein, encoded by AT4G00520.
- Digalacturonate Day + H2O_c Day -> 2 D-Galacturonate Day in the cytosol Day. PGA4 (POLYGALACTURONASE 4); polygalacturonase, encoded by PGA4 [AT1G02790] or AT3G07850.
- H2O_c Day + NAD+ Day + Sinapoyl aldehyde Day -> H+_c Day + NADH Day + Sinapate Day in the cytosol Day. ALDH2C4 (REDUCED EPIDERMAL FLUORESCENCE1); 3-chloroallyl aldehyde dehydrogenase/ aldehyde dehydrogenase (NAD)  [SP:sp:AL2C4_ARATH], encoded by ALDH2C4 [AT3G24503].
- H+_c Day + Kaempferol Day + NADPH Day + Oxygen_c Day -> H2O_c Day + NADP+ Day + Quercetin Day in the cytosol Day. cytochrome P450 75A5 / flavonoid 3'-monooxygenase / flavonoid 3'-hydroxylase (F3'H) (F3'5'H) (TT7), encoded by TT7 [AT5G07990].
- H2O_c Day + NADP+ Day + Sinapoyl aldehyde Day -> H+_c Day + NADPH Day + Sinapate Day in the cytosol Day. ALDH2C4 (REDUCED EPIDERMAL FLUORESCENCE1); 3-chloroallyl aldehyde dehydrogenase/ aldehyde dehydrogenase (NAD)  [SP:sp:AL2C4_ARATH], encoded by ALDH2C4 [AT3G24503].
- H+_c Day + NADPH Day + Naringenin Day -> Apiforol Day + NADP+ Day in the cytosol Day. dihydroflavonol 4-reductase (dihydrokaempferol 4-reductase) (DFR), no gene assigned.
- 9-cis-Retinol Day + NADP+ Day <-> 9-cis-Retinal Day + H+_c Day + NADPH Day in the cytosol Day. short-chain dehydrogenase/reductase (SDR) family protein, encoded by IBR1 [AT4G05530].
- Chloral hydrate Day + H+_c Day + NADH Day -> H2O_c Day + NAD+ Day + Trichloroethanol Day in the cytosol Day. alcohol dehydrogenase, putative, encoded by AT1G22430 or AT1G22440 or AT5G42250 or HOT5 [AT5G43940].
- G13032 Day + H2O_c Day -> D-Galactose Day + G06780 Day in the cytosol Day. BGAL2 (beta-galactosidase 2); beta-galactosidase, encoded by BGAL2 [AT3G52840] or AT3G54440.
- G06780 Day + H2O_c Day -> G08421 Day + N-Acetyl-D-galactosamine Day in the cytosol Day. ATHEX3/HEXO2 (BETA-HEXOSAMINIDASE 2); beta-N-acetylhexosaminidase/ hexosaminidase/ hydrolase, hydrolyzing O-glycosyl compounds, encoded by HEXO2 [AT1G05590] or HEXO1 [AT3G55260].
- G13033 Day + H2O_c Day -> G08421 Day + N-Acetyl-D-galactosamine Day in the cytosol Day. ATHEX3/HEXO2 (BETA-HEXOSAMINIDASE 2); beta-N-acetylhexosaminidase/ hexosaminidase/ hydrolase, hydrolyzing O-glycosyl compounds, encoded by HEXO2 [AT1G05590] or HEXO1 [AT3G55260].
- G13038 Day + H2O_c Day -> G13039 Day + N-Acetyl-D-glucosamine Day in the cytosol Day. alpha-N-acetylglucosaminidase family / NAGLU family, encoded by CYL1 [AT5G13690].
- 2 H2O_c Day + Phenylacetonitrile Day -> NH3_c Day + Phenylacetic acid Day in the cytosol Day. NIT2 (NITRILASE 2), encoded by NIT2 [AT3G44300] or NIT3 [AT3G44320] or NIT4 [AT5G22300].
- 1-Methylxanthine Day + H2O_c Day + Oxygen_c Day -> 1-Methyluric acid Day + H2O2 Day in the cytosol Day. ATXDH1 (XANTHINE DEHYDROGENASE 1); xanthine dehydrogenase, encoded by XDH1 [AT4G34890].
- 1,7-Dimethylxanthine Day + H2O_c Day + Oxygen_c Day -> 1,7-Dimethyluric acid Day + H2O2 Day in the cytosol Day. ATXDH1 (XANTHINE DEHYDROGENASE 1); xanthine dehydrogenase, encoded by XDH1 [AT4G34890].
- H2O_c Day + Oxygen_c Day + Theobromine Day -> 3,7-Dimethyluric acid Day + H2O2 Day in the cytosol Day. ATXDH1 (XANTHINE DEHYDROGENASE 1); xanthine dehydrogenase, encoded by XDH1 [AT4G34890].
- 7-Methylxanthine Day + H2O_c Day + Oxygen_c Day -> 7-Methyluric acid Day + H2O2 Day in the cytosol Day. ATXDH1 (XANTHINE DEHYDROGENASE 1); xanthine dehydrogenase, encoded by XDH1 [AT4G34890].
- 1,3,7-Trimethyluric acid Day + 2 H2O_c Day + Oxygen_c Day -> 3,6,8-Trimethylallantoin Day + CO2_c Day + H2O2 Day in the cytosol Day. uricase / urate oxidase / nodulin 35, putative, encoded by AT2G26230.
- H2O_c Day + UTP_c Day -> Orthophosphate_c Day + UDP Day in the cytosol Day. R00159_c_Day, no gene assigned.
- CDP Day + H2O_c Day -> CMP Day + Orthophosphate_c Day in the cytosol Day. R00514_c_Day, no gene assigned.
- CTP_c Day + H2O_c Day -> CDP Day + Orthophosphate_c Day in the cytosol Day. R00569_c_Day, no gene assigned.
- CDP Day + Thioredoxin Day -> H2O_c Day + Oxidized thioredoxin Day + dCDP Day in the cytosol Day. ribonucleoside-diphosphate reductase small chain, putative / ribonucleotide reductase, putative, encoded by RNR1 [AT2G21790] or RNR2A [AT3G23580] or TSO2 [AT3G27060].
- H2O_c Day + dTTP_c Day -> Orthophosphate_c Day + dTDP Day in the cytosol Day. R02095_c_Day, no gene assigned.